Cardiolipin Biosynthesis CL(14:0/i-14:0/21:0/25:0) (SMP0203079, PW204772)

Organism: Homo sapiens
Category: Metabolic

Summary
Cardiolipin (CL) is an important component of the inner mitochondrial membrane where it constitutes about 20% of the total lipid composition. It is essential for the optimal function of numerous enzymes that are involved in mitochondrial energy metabolism (Wikipedia). Cardiolipin biosynthesis occurs mainly in the mitochondria, but there also exists an alternative synthesis route for CDP-diacylglycerol that takes place in the endoplasmic reticulum. This second route may supplement this pathway. All membrane-localized enzymes are coloured dark green in the image. First, dihydroxyacetone phosphate (or glycerone phosphate) from glycolysis is used by the cytosolic enzyme glycerol-3-phosphate dehydrogenase [NAD(+)] to synthesize sn-glycerol 3-phosphate. Second, the mitochondrial outer membrane enzyme glycerol-3-phosphate acyltransferase esterifies an acyl-group to the sn-1 position of sn-glycerol 3-phosphate to form 1-acyl-sn-glycerol 3-phosphate (lysophosphatidic acid or LPA). Third, the enzyme 1-acyl-sn-glycerol-3-phosphate acyltransferase converts LPA into phosphatidic acid (PA or 1,2-diacyl-sn-glycerol 3-phosphate) by esterifying an acyl-group to the sn-2 position of the glycerol backbone. PA is then transferred to the inner mitochondrial membrane to continue cardiolipin synthesis. Fourth, magnesium-dependent phosphatidate cytidylyltransferase catalyzes the conversion of PA into CDP-diacylglycerol. Fifth, CDP-diacylglycerol--glycerol-3-phosphate 3-phosphatidyltransferase synthesizes phosphatidylglycerophosphate (PGP). Sixth, phosphatidylglycerophosphatase and protein-tyrosine phosphatase dephosphorylates PGP to form phosphatidylglycerol (PG). Last, cardiolipin synthase catalyzes the synthesis of cardiolipin by transferring a phosphatidyl group from a second CDP-diacylglycerol to PG. It requires a divalent metal cation cofactor.

References
PMID 16678169, PMID 21173190, PMID 22409430, PMID 18238778, PMID 16460752, PMID 24549054, PMID 7772607, PMID 14702039, PMID 17974005